Cardiolipin Biosynthesis CL(14:0/18:3(6Z,9Z,12Z)/18:3(6Z,9Z,12Z)/20:3(8Z,11Z,14Z)) (SMP0083239, PW084257)

Organism: Caenorhabditis elegans
Category: Metabolic

Description
Cardiolipin (CL) is an important component of the inner mitochondrial membrane where it constitutes about 20% of the total lipid composition. It is essential for the optimal function of numerous enzymes that are involved in mitochondrial energy metabolism (Wikipedia). Cardiolipin biosynthesis occurs mainly in the mitochondria, but there also exists an alternative synthesis route for CDP-diacylglycerol that takes place in the endoplasmic reticulum. This second route may supplement this pathway. All membrane-localized enzymes are coloured dark green in the image. First, dihydroxyacetone phosphate (or glycerone phosphate) from glycolysis is used by the cytosolic enzyme glycerol-3-phosphate dehydrogenase [NAD(+)] to synthesize sn-glycerol 3-phosphate. Second, the mitochondrial outer membrane enzyme glycerol-3-phosphate acyltransferase esterifies an acyl-group to the sn-1 position of sn-glycerol 3-phosphate to form 1-acyl-sn-glycerol 3-phosphate (lysophosphatidic acid or LPA). Third, the enzyme 1-acyl-sn-glycerol-3-phosphate acyltransferase converts LPA into phosphatidic acid (PA or 1,2-diacyl-sn-glycerol 3-phosphate) by esterifying an acyl-group to the sn-2 position of the glycerol backbone. PA is then transferred to the inner mitochondrial membrane to continue cardiolipin synthesis. Fourth, magnesium-dependent phosphatidate cytidylyltransferase catalyzes the conversion of PA into CDP-diacylglycerol. Fifth, CDP-diacylglycerol--glycerol-3-phosphate 3-phosphatidyltransferase synthesizes phosphatidylglycerophosphate (PGP). Sixth, phosphatidylglycerophosphatase and protein-tyrosine phosphatase dephosphorylates PGP to form phosphatidylglycerol (PG). Last, cardiolipin synthase catalyzes the synthesis of cardiolipin by transferring a phosphatidyl group from a second CDP-diacylglycerol to PG.

Steps
1. NADH + Dihydroxyacetone phosphate + Hydrogen Ion => NAD + Glycerol 3-phosphate; enzyme: Glycerol-3-phosphate dehydrogenase [NAD(+)], cytoplasmic (gpdh-2)
2. Tetradecanoyl-CoA + Glycerol 3-phosphate => Coenzyme A + LPA(14:0/0:0); enzyme: Probable glycerol-3-phosphate acyltransferase, mitochondrial (acl-6)
3. LPA(14:0/0:0) + gamma-Linolenoyl-CoA => Coenzyme A + PA(14:0/18:3(6Z,9Z,12Z)); enzyme: Putative 1-acyl-sn-glycerol-3-phosphate acyltransferase acl-1 (acl-1)
4. Transport: PA(14:0/18:3(6Z,9Z,12Z)) [Mitochondrial Outer Membrane] => PA(14:0/18:3(6Z,9Z,12Z)) [Mitochondrial Inner Membrane]
5. Cytidine triphosphate + PA(14:0/18:3(6Z,9Z,12Z)) => CDP-DG(14:0/18:3(6Z,9Z,12Z)) + Pyrophosphate; enzyme: Phosphatidate cytidylyltransferase (cdgs-1); EC 2.7.7.41
6. CDP-DG(14:0/18:3(6Z,9Z,12Z)) + Glycerol 3-phosphate => Cytidine monophosphate + PGP(14:0/18:3(6Z,9Z,12Z)); enzyme: CDP-diacylglycerol--glycerol-3-phosphate 3-phosphatidyltransferase (pgs-1); EC 2.7.8.5
7. PGP(14:0/18:3(6Z,9Z,12Z)) + Water => PG(14:0/18:3(6Z,9Z,12Z)) + Phosphate; enzyme: Uncharacterized protein (F13D11.3)
8. PG(14:0/18:3(6Z,9Z,12Z)) + CDP-DG(18:3(6Z,9Z,12Z)/20:3(8Z,11Z,14Z)) => Cytidine monophosphate + CL(14:0/18:3(6Z,9Z,12Z)/18:3(6Z,9Z,12Z)/20:3(8Z,11Z,14Z)); enzyme: Probable cardiolipin synthase (CMP-forming) (crls-1)

Linked pathways
Glycolysis via Dihydroxyacetone phosphate

Proteins
Probable glycerol-3-phosphate dehydrogenase 2 (gpdh-2, P34517); Probable cardiolipin synthase (CMP-forming) (crls-1, O01916); Uncharacterized protein (F13D11.3, Q19388); CDP-diacylglycerol--glycerol-3-phosphate 3-phosphatidyltransferase (pgs-1, Q9BL79); Phosphatidate cytidylyltransferase (cdgs-1, P53439); Putative 1-acyl-sn-glycerol-3-phosphate acyltransferase acl-1 (acl-1, Q93841); Probable glycerol-3-phosphate acyltransferase, mitochondrial (acl-6, Q22949)

Metabolites
CDP-DG(14:0/18:3(6Z,9Z,12Z)); CDP-DG(18:3(6Z,9Z,12Z)/20:3(8Z,11Z,14Z)); CL(14:0/18:3(6Z,9Z,12Z)/18:3(6Z,9Z,12Z)/20:3(8Z,11Z,14Z)); Coenzyme A; Cytidine monophosphate; Cytidine triphosphate; Dihydroxyacetone phosphate; Glycerol 3-phosphate; Hydrogen Ion; LPA(14:0/0:0); NAD; NADH; PA(14:0/18:3(6Z,9Z,12Z)); PG(14:0/18:3(6Z,9Z,12Z)); PGP(14:0/18:3(6Z,9Z,12Z)); Phosphate; Pyrophosphate; Tetradecanoyl-CoA; Water; gamma-Linolenoyl-CoA

References
PMID 22409430, PMID 28978773, PMID 26121959